Inositol phosphate metabolism in Vibrio parahaemolyticus RIMD 2210633
Subsystem of AGORA2 Vibrio parahaemolyticus RIMD 2210633, a genome-scale metabolic model of Vibrio parahaemolyticus RIMD 2210633, version 2.01. It holds 3 reactions and 1 gene.

- H2O + 1D-myo-inositol 1-phosphate(2-) => myo-inositol + phosphate in the cytosol. Myo-Inositol 1-Phosphatase (EC 3.1.3.25), encoded by g.421.peg.4565.
- H2O + 1D-myo-inositol 3-phosphate(2-) => myo-inositol + phosphate in the cytosol. Myo-Inositol 3-Phosphatase (EC 3.1.3.25), encoded by g.421.peg.4565.
- H2O + 1D-myo-inositol 4-phosphate(2-) => myo-inositol + phosphate in the cytosol. Myo-Inositol 4-Phosphatase (EC 3.1.3.25), encoded by g.421.peg.4565.